Secondary Metabolites: Ubiquinol Biosynthesis (SMP0465277)

Organism: Mycoplasma pneumoniae M129
Category: Metabolite Pathway / Metabolic
Propagated by homology from SMP0000997

Description:
The biosynthesis of ubiquinol starts the interaction of 4-hydroxybenzoic acid interacting with an octaprenyl diphosphate. The former compound comes from the chorismate interacting with a chorismate lyase resulting in the release of a pyruvic acid and a 4-hydroxybenzoic acid. On the other hand, the latter compound, octaprenyl diphosphate is the result of a farnesyl pyrophosphate interacting with an isopentenyl pyrophosphate through an octaprenyl diphosphate synthase resulting in the release of a pyrophosphate and an octaprenyl diphosphate. The 4-hydroxybenzoic acid interacts with octaprenyl diphosphate through a 4-hydroxybenzoate octaprenyltransferase resulting in the release of a pyrophosphate and a 3-octaprenyl-4-hydroxybenzoate. The latter compound then interacts with a hydrogen ion through a 3-octaprenyl-4-hydroxybenzoate carboxy-lyase resulting in the release of a carbon dioxide and a 2-octaprenylphenol. The latter compound interacts with an oxygen molecule and a hydrogen ion through a NADPH driven 2-octaprenylphenol hydroxylase resulting in a NADP, a water molecule and a 2-octaprenyl-6-hydroxyphenol. The 2-octaprenyl-6-hydroxyphenol interacts with an S-adenosylmethionine through a bifunctional 3-demethylubiquinone-8 3-O-methyltransferase and 2-octaprenyl-6-hydroxyphenol methylase resulting in the release of a hydrogen ion, an s-adenosylhomocysteine and a 2-methoxy-6-(all-trans-octaprenyl)phenol. The latter compound then interacts with an oxygen molecule and a hydrogen ion through a NADPH driven 2-octaprenyl-6-methoxyphenol hydroxylase resulting in a NADP, a water molecule and a 2-methoxy-6-all trans-octaprenyl-2-methoxy-1,4-benzoquinol. The latter compound interacts with a S-adenosylmethionine through a bifunctional 2-octaprenyl-6-methoxy-1,4-benzoquinone methylase and S-adenosylmethionine:2-DMK methyltransferase resulting in a s-adenosylhomocysteine, a hydrogen ion and a 6-methoxy-3-methyl-2-all-trans-octaprenyl-1,4-benzoquinol. The 6-methoxy-3-methyl-2-all-trans-octaprenyl-1,4-benzoquinol. interacts with a reduced acceptor, an oxygen molecule through a 2-octaprenyl-3-methyl-6-methoxy-1,4-benzoquinone hydroxylase resulting in the release of a water molecule, an oxidized electron acceptor and a 3-demethylubiquinol-8. The latter compound then interacts with a S-adenosylmethionine through a bifunctional 3-demethylubiquinone-8 3-O-methyltransferase and 2-octaprenyl-6-hydroxyphenol methylase resulting in a hydrogen ion, a S-adenosylhomocysteine and a ubiquinol 8.